Glycerophospholipid metabolism in an organism or community that the file does not name
Subsystem of SRR9275390.asm1 (Gibbons-Lab/2021_microbiome_course_data), a genome-scale metabolic model of an organism or community that the file does not name. It holds 95 reactions and 10 genes.
The model file names no subsystems; reactions are grouped by the subsystem or pathway that their identifiers have in BiGG, VMH, KEGG or MetaCyc, so a group may be only a fragment of its pathway.

1. 2-acyl-glycerophospho-ethanolamine acyltransferase (n-C14:0)
   2-Acyl-sn-glycero-3-phosphoethanolamine (n-C14:0) + ATP + Tetradecanoate (n-C14:0) → AMP + Phosphatidylethanolamine (ditetradecanoyl, n-C14:0) + Diphosphate  (cytosol)
   Genes: k141_5_18

2. 2-acyl-glycerophospho-ethanolamine acyltransferase (n-C16:0), EC 2.3.1.40
   2-Acyl-sn-glycero-3-phosphoethanolamine (n-C16:0) + ATP + Hexadecanoate (n-C16:0) → AMP + Phosphatidylethanolamine (dihexadecanoyl, n-C16:0) + Diphosphate  (cytosol)
   Genes: k141_5_18

3. 2-acyl-glycerophospho-ethanolamine acyltransferase (n-C18:0), EC 2.3.1.40
   2-Acyl-sn-glycero-3-phosphoethanolamine (n-C18:0) + ATP + Octadecanoate (n-C18:0) → AMP + Phosphatidylethanolamine (dioctadecanoyl, n-C18:0) + Diphosphate  (cytosol)
   Genes: k141_5_18

4. 2-acyl-glycerophospho-ethanolamine acyltransferase (n-C18:1)
   2-Acyl-sn-glycero-3-phosphoethanolamine (n-C18:1) + ATP + Octadecenoate (n-C18:1) → AMP + Phosphatidylethanolamine (dioctadec-11-enoyl, n-C18:1) + Diphosphate  (cytosol)
   Genes: k141_5_18

5. 2-acyl-glycerophospho-glycerol acyltransferase (n-C14:0)
   2-Acyl-sn-glycero-3-phosphoglycerol (n-C14:0) + ATP + Tetradecanoate (n-C14:0) → AMP + Phosphatidylglycerol (ditetradecanoyl, n-C14:0) + Diphosphate  (cytosol)
   Genes: k141_5_18

6. 2-acyl-glycerophospho-glycerol acyltransferase (n-C16:0)
   2-Acyl-sn-glycero-3-phosphoglycerol (n-C16:0) + ATP + Hexadecanoate (n-C16:0) → AMP + Phosphatidylglycerol (dihexadecanoyl, n-C16:0) + Diphosphate  (cytosol)
   Genes: k141_5_18

7. Cardiolipin synthase (n-C16:0)
   2 Phosphatidylglycerol (dihexadecanoyl, n-C16:0) ⇌ Cardiolipin (tetrahexadecanoyl, n-C16:0) + Glycerol  (cytosol)

8. CLS
   CDP-1,2-dihexadecanoylglycerol + Phosphatidylglycerol (dihexadecanoyl, n-C16:0) ⇌ Cardiolipin (tetrahexadecanoyl, n-C16:0) + CMP + H+  (cytosol)

9. 2-acyl-glycerophospho-glycerol acyltransferase (n-C18:0)
   2-Acyl-sn-glycero-3-phosphoglycerol (n-C18:0) + ATP + Octadecanoate (n-C18:0) → AMP + Phosphatidylglycerol (dioctadecanoyl, n-C18:0) + Diphosphate  (cytosol)
   Genes: k141_5_18

10. 2-acyl-glycerophospho-glycerol acyltransferase (n-C18:1)
   2-Acyl-sn-glycero-3-phosphoglycerol (n-C18:1) + ATP + Octadecenoate (n-C18:1) → AMP + Phosphatidylglycerol (dioctadec-11-enoyl, n-C18:1) + Diphosphate  (cytosol)
   Genes: k141_5_18

11. Acyl-(acyl carrier protein):phosphate acyltransferase (C12:0)
   Dodecanoyl-ACP (n-C12:0ACP) + H+ + Phosphate → Acyl carrier protein + Dodecanoly-phosphate (n-C12:0)  (cytosol)

12. Acylphosphatase (C12:0)
   Dodecanoly-phosphate (n-C12:0) + H2O → Dodecanoate (n-C12:0) + 2 H+ + Phosphate  (cytosol)
   Genes: k141_12_3

13. 2-acyl-glycerophospho-ethanolamine acyltransferase (n-C12:0)
   2-Acyl-sn-glycero-3-phosphoethanolamine (n-C12:0) + ATP + Dodecanoate (n-C12:0) → AMP + Phosphatidylethanolamine (didodecanoyl, n-C12:0) + Diphosphate  (cytosol)
   Genes: k141_5_18

14. 2-acyl-glycerophospho-glycerol acyltransferase (n-C12:0)
   2-Acyl-sn-glycero-3-phosphoglycerol (n-C12:0) + ATP + Dodecanoate (n-C12:0) → AMP + Phosphatidylglycerol (didodecanoyl, n-C12:0) + Diphosphate  (cytosol)
   Genes: k141_5_18

15. Acyl-(acyl carrier protein):phosphate acyltransferase (C14:1)
   H+ + Phosphate + Cis-tetradec-7-enoyl-[acyl-carrier protein] (n-C14:1) → Acyl carrier protein + Tetradecanoyl-phosphate (n-C14:1)  (cytosol)

16. Acylphosphatase (C14:1)
   H2O + Tetradecanoyl-phosphate (n-C14:1) → 2 H+ + Phosphate + Tetradecenoate (n-C14:1)  (cytosol)
   Genes: k141_12_3

17. 2-acyl-glycerophospho-ethanolamine acyltransferase (n-C14:1)
   2-Acyl-sn-glycero-3-phosphoethanolamine (n-C14:1) + ATP + Tetradecenoate (n-C14:1) → AMP + Phosphatidylethanolamine (ditetradec-7-enoyl, n-C14:1) + Diphosphate  (cytosol)
   Genes: k141_5_18

18. 2-acyl-glycerophospho-glycerol acyltransferase (n-C14:1)
   2-Acyl-sn-glycero-3-phosphoglycerol (n-C14:1) + ATP + Tetradecenoate (n-C14:1) → AMP + Phosphatidylglycerol (ditetradec-7-enoyl, n-C14:1) + Diphosphate  (cytosol)
   Genes: k141_5_18

19. Acyl-(acyl carrier protein):phosphate acyltransferase (C16:1)
   H+ + Cis-hexadec-9-enoyl-[acyl-carrier protein] (n-C16:1) + Phosphate → Acyl carrier protein + Hexadecanoyl-phosphate (n-C16:1)  (cytosol)

20. Acylphosphatase (C16:1)
   H2O + Hexadecanoyl-phosphate (n-C16:1) → 2 H+ + Hexadecenoate (n-C16:1) + Phosphate  (cytosol)
   Genes: k141_12_3

21. 2-acyl-glycerophospho-ethanolamine acyltransferase (n-C16:1)
   2-Acyl-sn-glycero-3-phosphoethanolamine (n-C16:1) + ATP + Hexadecenoate (n-C16:1) → AMP + Phosphatidylethanolamine (dihexadec-9enoyl, n-C16:1) + Diphosphate  (cytosol)
   Genes: k141_5_18

22. 2-acyl-glycerophospho-glycerol acyltransferase (n-C16:1)
   2-Acyl-sn-glycero-3-phosphoglycerol (n-C16:1) + ATP + Hexadecenoate (n-C16:1) → AMP + Phosphatidylglycerol (dihexadec-9-enoyl, n-C16:1) + Diphosphate  (cytosol)
   Genes: k141_5_18

23. Aldose reductase (acetol)
   Acetol cytosol + H+ + NADH → (R)-Propane-1,2-diol + NAD+  (cytosol)
   Genes: k141_25_78

24. Diacylglycerol kinase (n-C14:0)
   1,2-Diacyl-sn-glycerol (ditetradecanoyl, n-C14:0) + ATP → ADP + H+ + 1,2-ditetradecanoyl-sn-glycerol 3-phosphate  (cytosol)

25. CDP-diacylglycerol synthetase (n-C14:0), EC 2.7.7.41
   CTP + H+ + 1,2-ditetradecanoyl-sn-glycerol 3-phosphate → CDP-1,2-ditetradecanoylglycerol + Diphosphate  (cytosol)
   Genes: k141_7_63

26. Phosphatidylglycerol synthase (n-C14:0)
   CDP-1,2-ditetradecanoylglycerol + Glycerol 3-phosphate → CMP + H+ + Phosphatidylglycerophosphate (ditetradecanoyl, n-C14:0)  (cytosol)
   Genes: k141_32_38 or k141_39_33

27. Diacylglycerol kinase (n-C14:1)
   1,2-Diacyl-sn-glycerol (ditetradec-7-enoyl, n-C14:1) + ATP → ADP + H+ + 1,2-ditetradec-7-enoyl-sn-glycerol 3-phosphate  (cytosol)

28. CDP-diacylglycerol synthetase (n-C14:1), EC 2.7.7.41
   CTP + H+ + 1,2-ditetradec-7-enoyl-sn-glycerol 3-phosphate → CDP-1,2-ditetradec-7-enoylglycerol + Diphosphate  (cytosol)
   Genes: k141_7_63

29. Phosphatidylglycerol synthase (n-C14:1)
   CDP-1,2-ditetradec-7-enoylglycerol + Glycerol 3-phosphate → CMP + H+ + Phosphatidylglycerophosphate (ditetradec-7-enoyl, n-C14:1)  (cytosol)
   Genes: k141_32_38 or k141_39_33

30. Diacylglycerol kinase (n-C16:0), EC 2.7.1.107
   1,2-Diacyl-sn-glycerol (dihexadecanoyl, n-C16:0) + ATP → ADP + H+ + 1,2-dihexadecanoyl-sn-glycerol 3-phosphate  (cytosol)
   Genes: k141_60_31

31. CDP-diacylglycerol synthetase (n-C16:0), EC 2.7.7.41
   CTP + H+ + 1,2-dihexadecanoyl-sn-glycerol 3-phosphate → CDP-1,2-dihexadecanoylglycerol + Diphosphate  (cytosol)
   Genes: k141_7_63

32. CDPPT160
   CDP-1,2-dihexadecanoylglycerol + Myo-Inositol → CMP + H+ + Phosphatidyl 1D myo inositol  (cytosol)

33. Phosphatidylglycerol synthase (n-C16:0), EC 2.7.8.5
   CDP-1,2-dihexadecanoylglycerol + Glycerol 3-phosphate → CMP + H+ + Phosphatidylglycerophosphate (dihexadecanoyl, n-C16:0)  (cytosol)
   Genes: k141_32_38 or k141_39_33

34. Diacylglycerol kinase (n-C16:1)
   1,2-Diacyl-sn-glycerol (dihexadec-9-enoyl, n-C16:1) + ATP → ADP + H+ + 1,2-dihexadec-9-enoyl-sn-glycerol 3-phosphate  (cytosol)

35. CDP-diacylglycerol synthetase (n-C16:1), EC 2.7.7.41
   CTP + H+ + 1,2-dihexadec-9-enoyl-sn-glycerol 3-phosphate → CDP-1,2-dihexadec-9-enoylglycerol + Diphosphate  (cytosol)
   Genes: k141_7_63

36. Phosphatidylglycerol synthase (n-C16:1), EC 2.7.8.5
   CDP-1,2-dihexadec-9-enoylglycerol + Glycerol 3-phosphate → CMP + H+ + Phosphatidylglycerophosphate (dihexadec-9-enoyl, n-C16:1)  (cytosol)
   Genes: k141_32_38 or k141_39_33

37. Diacylglycerol kinase (n-C18:0)
   1,2-Diacyl-sn-glycerol (dioctadecanoyl, n-C18:0) + ATP → ADP + H+ + 1,2-dioctadecanoyl-sn-glycerol 3-phosphate  (cytosol)

38. CDP-diacylglycerol synthetase (n-C18:0), EC 2.7.7.41
   CTP + H+ + 1,2-dioctadecanoyl-sn-glycerol 3-phosphate → CDP-1,2-dioctadecanoylglycerol + Diphosphate  (cytosol)
   Genes: k141_7_63

39. Phosphatidylglycerol synthase (n-C18:0), EC 2.7.8.5
   CDP-1,2-dioctadecanoylglycerol + Glycerol 3-phosphate → CMP + H+ + Phosphatidylglycerophosphate (dioctadecanoyl, n-C18:0)  (cytosol)
   Genes: k141_32_38 or k141_39_33

40. Diacylglycerol kinase (n-C18:1)
   1,2-Diacyl-sn-glycerol (dioctadec-11-enoyl, n-C18:1) + ATP → ADP + H+ + 1,2-dioctadec-11-enoyl-sn-glycerol 3-phosphate  (cytosol)

41. CDP-diacylglycerol synthetase (n-C18:1), EC 2.7.7.41
   CTP + H+ + 1,2-dioctadec-11-enoyl-sn-glycerol 3-phosphate → CDP-1,2-dioctadec-11-enoylglycerol + Diphosphate  (cytosol)
   Genes: k141_7_63

42. Phosphatidylglycerol synthase (n-C18:1), EC 2.7.8.5
   CDP-1,2-dioctadec-11-enoylglycerol + Glycerol 3-phosphate → CMP + H+ + Phosphatidylglycerophosphate (dioctadec-11-enoyl, n-C18:1)  (cytosol)
   Genes: k141_32_38 or k141_39_33

43. Glycerol 3 phosphate dehydrogenase  NAD, EC 1.1.1.8, 1.1.1.94
   Dihydroxyacetone phosphate + H+ + NADH ⇌ Glycerol 3-phosphate + NAD+  (cytosol)
   Genes: k141_17_95

44. Glycerol-3-phosphate acyltransferase (C12:0), EC 2.3.1.15
   Dodecanoyl-ACP (n-C12:0ACP) + Glycerol 3-phosphate → 1-dodecanoyl-sn-glycerol 3-phosphate + Acyl carrier protein  (cytosol)

45. 1-tetradecanoyl-sn-glycerol 3-phosphate O-acyltransferase (n-C12:0), EC 2.3.1.51
   1-dodecanoyl-sn-glycerol 3-phosphate + Dodecanoyl-ACP (n-C12:0ACP) → Acyl carrier protein + 1,2-didodecanoyl-sn-glycerol 3-phosphate  (cytosol)
   Genes: k141_44_30

46. CDP-diacylglycerol synthetase (n-C12:0), EC 2.7.7.41
   CTP + H+ + 1,2-didodecanoyl-sn-glycerol 3-phosphate → CDP-1,2-didodecanoylglycerol + Diphosphate  (cytosol)
   Genes: k141_7_63

47. Phosphatidylglycerol synthase (n-C12:0), EC 2.7.8.5
   CDP-1,2-didodecanoylglycerol + Glycerol 3-phosphate → CMP + H+ + Phosphatidylglycerophosphate (didodecanoyl, n-C12:0)  (cytosol)
   Genes: k141_32_38 or k141_39_33

48. Glycerol-3-phosphate acyltransferase (C14:1), EC 2.3.1.15
   Glycerol 3-phosphate + Cis-tetradec-7-enoyl-[acyl-carrier protein] (n-C14:1) → 1-tetradec-7-enoyl-sn-glycerol 3-phosphate + Acyl carrier protein  (cytosol)

49. 1-tetradec-7-enoyl-sn-glycerol 3-phosphate O-acyltransferase (n-C14:1), EC 2.3.1.51
   1-tetradec-7-enoyl-sn-glycerol 3-phosphate + Cis-tetradec-7-enoyl-[acyl-carrier protein] (n-C14:1) → Acyl carrier protein + 1,2-ditetradec-7-enoyl-sn-glycerol 3-phosphate  (cytosol)
   Genes: k141_44_30

50. Glycerol-3-phosphate acyltransferase (C16:1), EC 2.3.1.15
   Glycerol 3-phosphate + Cis-hexadec-9-enoyl-[acyl-carrier protein] (n-C16:1) → 1-hexadec-9-enoyl-sn-glycerol 3-phosphate + Acyl carrier protein  (cytosol)

51. 1-hexadec-7-enoyl-sn-glycerol 3-phosphate O-acyltransferase (n-C16:1), EC 2.3.1.51
   1-hexadec-9-enoyl-sn-glycerol 3-phosphate + Cis-hexadec-9-enoyl-[acyl-carrier protein] (n-C16:1) → Acyl carrier protein + 1,2-dihexadec-9-enoyl-sn-glycerol 3-phosphate  (cytosol)
   Genes: k141_44_30

52. Glycerophosphodiester phosphodiesterase (Glycerophosphocholine), EC 3.1.4.2, 3.1.4.46
   Sn-Glycero-3-phosphocholine + H2O → Choline + Glycerol 3-phosphate + H+  (cytosol)
   Genes: k141_6_39

53. Glycerophosphodiester phosphodiesterase (Glycerophosphoethanolamine), EC 3.1.4.2, 3.1.4.46
   Sn-Glycero-3-phosphoethanolamine + H2O → Ethanolamine + Glycerol 3-phosphate + H+  (cytosol)
   Genes: k141_6_39

54. Glycerophosphodiester phosphodiesterase (Glycerophosphoserine), EC 3.1.4.46
   Glycerophosphoserine + H2O → Glycerol 3-phosphate + H+ + L-Serine  (cytosol)
   Genes: k141_6_39

55. Glycerophosphodiester phosphodiesterase (Glycerophosphoinositol), EC 3.1.4.44
   Sn-Glycero-3-phospho-1-inositol + H2O → Glycerol 3-phosphate + H+ + Myo-Inositol  (cytosol)
   Genes: k141_6_39

56. Lysophospholipase L2 (2-acylglycerophosphoglycerol, n-C14:1)
   2-Acyl-sn-glycero-3-phosphoglycerol (n-C14:1) + H2O → Glycerophosphoglycerol + H+ + Tetradecenoate (n-C14:1)  (cytosol)

57. Glycerophosphodiester phosphodiesterase (Glycerophosphoglycerol), EC 3.1.4.46
   Glycerophosphoglycerol + H2O → Glycerol 3-phosphate + Glycerol + H+  (cytosol)
   Genes: k141_6_39

58. Lysophospholipase L2 (2-acylglycerophosphoglycerol, n-C16:1)
   2-Acyl-sn-glycero-3-phosphoglycerol (n-C16:1) + H2O → Glycerophosphoglycerol + H+ + Hexadecenoate (n-C16:1)  (cytosol)

59. Phosphatidate phosphatase (periplasmic, n-C14:1)
   H2O + 1,2-ditetradec-7-enoyl-sn-glycerol 3-phosphate → 1,2-Diacyl-sn-glycerol (ditetradec-7-enoyl, n-C14:1) + Phosphate  (periplasm)

60. Phosphatidate phosphatase (periplasmic, n-C16:0), EC 3.1.3.4
   H2O + 1,2-dihexadecanoyl-sn-glycerol 3-phosphate → 1,2-Diacyl-sn-glycerol (dihexadecanoyl, n-C16:0) + Phosphate  (periplasm)

61. Phosphatidate phosphatase (periplasmic, n-C16:1)
   H2O + 1,2-dihexadec-9-enoyl-sn-glycerol 3-phosphate → 1,2-Diacyl-sn-glycerol (dihexadec-9-enoyl, n-C16:1) + Phosphate  (periplasm)

62. Phosphatidylglycerol phosphate phosphatase (periplasm, n-C14:0), EC 3.1.3.27
   H2O + Phosphatidylglycerophosphate (didodecanoyl, n-C12:0) → Phosphatidylglycerol (didodecanoyl, n-C12:0) + Phosphate  (periplasm)

63. Phospholipase A1 (phosphatidylglycerol, n-C12:0) (periplasm)
   H2O + Phosphatidylglycerol (didodecanoyl, n-C12:0) → 2-Acyl-sn-glycero-3-phosphoglycerol (n-C12:0) + Dodecanoate (n-C12:0) + H+  (periplasm)

64. Phospholipase A2 (phosphatidylglycerol, n-C12:0) (periplasm)
   H2O + Phosphatidylglycerol (didodecanoyl, n-C12:0) → 1-Acyl-sn-glycero-3-phosphoglycerol (n-C12:0) + Dodecanoate (n-C12:0) + H+  (periplasm)

65. Lysophospholipase L1 (2-acylglycerophosphoglycerol, n-C12:0) (periplasm)
   1-Acyl-sn-glycero-3-phosphoglycerol (n-C12:0) + H2O → Dodecanoate (n-C12:0) + Glycerophosphoglycerol + H+  (periplasm)

66. Phosphatidylglycerol phosphate phosphatase (periplasm, n-C14:0)
   H2O + Phosphatidylglycerophosphate (ditetradecanoyl, n-C14:0) → Phosphatidylglycerol (ditetradecanoyl, n-C14:0) + Phosphate  (periplasm)

67. Cardiolipin synthase (periplasmic, n-C14:0)
   2 Phosphatidylglycerol (ditetradecanoyl, n-C14:0) ⇌ Cardiolipin (tetratetradecanoyl, n-C14:0) + Glycerol  (periplasm)

68. Cardiolipin hydrolase (periplasm, n-C14:0)
   Cardiolipin (tetratetradecanoyl, n-C14:0) + H2O → H+ + 1,2-ditetradecanoyl-sn-glycerol 3-phosphate + Phosphatidylglycerol (ditetradecanoyl, n-C14:0)  (periplasm)

69. Phosphatidate phosphatase (periplasmic, n-C14:0)
   H2O + 1,2-ditetradecanoyl-sn-glycerol 3-phosphate → 1,2-Diacyl-sn-glycerol (ditetradecanoyl, n-C14:0) + Phosphate  (periplasm)

70. Phospholipase A1 (phosphatidylglycerol, n-C14:0) (periplasm)
   H2O + Phosphatidylglycerol (ditetradecanoyl, n-C14:0) → 2-Acyl-sn-glycero-3-phosphoglycerol (n-C14:0) + H+ + Tetradecanoate (n-C14:0)  (periplasm)

71. Cardiolipin synthase (periplasmic, n-C18:0)
   2 Phosphatidylglycerol (dioctadecanoyl, n-C18:0) ⇌ Cardiolipin (tetraoctadecanoyl, n-C18:0) + Glycerol  (periplasm)

72. Cardiolipin hydrolase (periplasm, n-C18:0)
   Cardiolipin (tetraoctadecanoyl, n-C18:0) + H2O → H+ + 1,2-dioctadecanoyl-sn-glycerol 3-phosphate + Phosphatidylglycerol (dioctadecanoyl, n-C18:0)  (periplasm)

73. Phosphatidate phosphatase (periplasmic, n-C18:0)
   H2O + 1,2-dioctadecanoyl-sn-glycerol 3-phosphate → 1,2-Diacyl-sn-glycerol (dioctadecanoyl, n-C18:0) + Phosphate  (periplasm)

74. Phospholipase A1 (phosphatidylglycerol, n-C18:0) (periplasm)
   H2O + Phosphatidylglycerol (dioctadecanoyl, n-C18:0) → 2-Acyl-sn-glycero-3-phosphoglycerol (n-C18:0) + H+ + Octadecanoate (n-C18:0)  (periplasm)

75. Cardiolipin synthase (periplasmic, n-C18:1)
   2 Phosphatidylglycerol (dioctadec-11-enoyl, n-C18:1) ⇌ Cardiolipin (tetraoctadec-11-enoyl, n-C18:1) + Glycerol  (periplasm)

76. Cardiolipin hydrolase (periplasm, n-C18:1)
   Cardiolipin (tetraoctadec-11-enoyl, n-C18:1) + H2O → H+ + 1,2-dioctadec-11-enoyl-sn-glycerol 3-phosphate + Phosphatidylglycerol (dioctadec-11-enoyl, n-C18:1)  (periplasm)

77. Phosphatidate phosphatase (periplasmic, n-C18:1)
   H2O + 1,2-dioctadec-11-enoyl-sn-glycerol 3-phosphate → 1,2-Diacyl-sn-glycerol (dioctadec-11-enoyl, n-C18:1) + Phosphate  (periplasm)

78. Phospholipase A1 (phosphatidylglycerol, n-C18:1) (periplasm)
   H2O + Phosphatidylglycerol (dioctadec-11-enoyl, n-C18:1) → 2-Acyl-sn-glycero-3-phosphoglycerol (n-C18:1) + H+ + Octadecenoate (n-C18:1)  (periplasm)

79. Phosphatidylglycerol phosphate phosphatase (periplasm, n-C14:1)
   H2O + Phosphatidylglycerophosphate (ditetradec-7-enoyl, n-C14:1) → Phosphatidylglycerol (ditetradec-7-enoyl, n-C14:1) + Phosphate  (periplasm)

80. Phospholipase A1 (phosphatidylglycerol, n-C14:1) (periplasm)
   H2O + Phosphatidylglycerol (ditetradec-7-enoyl, n-C14:1) → 2-Acyl-sn-glycero-3-phosphoglycerol (n-C14:1) + H+ + Tetradecenoate (n-C14:1)  (periplasm)

81. Phosphatidylglycerol phosphate phosphatase (periplasm, n-C16:0), EC 3.1.3.27
   H2O + Phosphatidylglycerophosphate (dihexadecanoyl, n-C16:0) → Phosphatidylglycerol (dihexadecanoyl, n-C16:0) + Phosphate  (periplasm)

82. Phospholipase A1 (phosphatidylglycerol, n-C16:0) (periplasm)
   H2O + Phosphatidylglycerol (dihexadecanoyl, n-C16:0) → 2-Acyl-sn-glycero-3-phosphoglycerol (n-C16:0) + H+ + Hexadecanoate (n-C16:0)  (periplasm)

83. Phosphatidylglycerol phosphate phosphatase (periplasm, n-C16:1), EC 3.1.3.27
   H2O + Phosphatidylglycerophosphate (dihexadec-9-enoyl, n-C16:1) → Phosphatidylglycerol (dihexadec-9-enoyl, n-C16:1) + Phosphate  (periplasm)

84. Phospholipase A1 (phosphatidylglycerol, n-C16:1) (periplasm)
   H2O + Phosphatidylglycerol (dihexadec-9-enoyl, n-C16:1) → 2-Acyl-sn-glycero-3-phosphoglycerol (n-C16:1) + H+ + Hexadecenoate (n-C16:1)  (periplasm)

85. Phosphatidylglycerol phosphate phosphatase (periplasm, n-C18:0), EC 3.1.3.27
   H2O + Phosphatidylglycerophosphate (dioctadecanoyl, n-C18:0) → Phosphatidylglycerol (dioctadecanoyl, n-C18:0) + Phosphate  (periplasm)

86. Phosphatidylglycerol phosphate phosphatase (periplasm, n-C18:1), EC 3.1.3.27
   H2O + Phosphatidylglycerophosphate (dioctadec-11-enoyl, n-C18:1) → Phosphatidylglycerol (dioctadec-11-enoyl, n-C18:1) + Phosphate  (periplasm)

87. Phospholipase A1 (phosphatidylethanolamine, n-C12:0) (periplasm)
   H2O + Phosphatidylethanolamine (didodecanoyl, n-C12:0) → 2-Acyl-sn-glycero-3-phosphoethanolamine (n-C12:0) + Dodecanoate (n-C12:0) + H+  (periplasm)

88. Phospholipase A1 (phosphatidylethanolamine, n-C14:0) (periplasm)
   H2O + Phosphatidylethanolamine (ditetradecanoyl, n-C14:0) → 2-Acyl-sn-glycero-3-phosphoethanolamine (n-C14:0) + H+ + Tetradecanoate (n-C14:0)  (periplasm)

89. Phospholipase A1 (phosphatidylethanolamine, n-C14:1) (periplasm)
   H2O + Phosphatidylethanolamine (ditetradec-7-enoyl, n-C14:1) → 2-Acyl-sn-glycero-3-phosphoethanolamine (n-C14:1) + H+ + Tetradecenoate (n-C14:1)  (periplasm)

90. Phospholipase A1 (phosphatidylethanolamine, n-C16:0) (periplasm), EC 3.1.1.32
   H2O + Phosphatidylethanolamine (dihexadecanoyl, n-C16:0) → 2-Acyl-sn-glycero-3-phosphoethanolamine (n-C16:0) + H+ + Hexadecanoate (n-C16:0)  (periplasm)

91. Phospholipase A1 (phosphatidylethanolamine, n-C16:1) (periplasm)
   H2O + Phosphatidylethanolamine (dihexadec-9enoyl, n-C16:1) → 2-Acyl-sn-glycero-3-phosphoethanolamine (n-C16:1) + H+ + Hexadecenoate (n-C16:1)  (periplasm)

92. Phospholipase A1 (phosphatidylethanolamine, n-C18:0) (periplasm), EC 3.1.1.32
   H2O + Phosphatidylethanolamine (dioctadecanoyl, n-C18:0) → 2-Acyl-sn-glycero-3-phosphoethanolamine (n-C18:0) + H+ + Octadecanoate (n-C18:0)  (periplasm)

93. Phospholipase A1 (phosphatidylethanolamine, n-C18:1) (periplasm)
   H2O + Phosphatidylethanolamine (dioctadec-11-enoyl, n-C18:1) → 2-Acyl-sn-glycero-3-phosphoethanolamine (n-C18:1) + H+ + Octadecenoate (n-C18:1)  (periplasm)

94. Phospholipase A2 (phosphatidate, n-C12:0) (periplasm), EC 3.1.1.4
   H2O + 1,2-didodecanoyl-sn-glycerol 3-phosphate → 1-dodecanoyl-sn-glycerol 3-phosphate + Dodecanoate (n-C12:0) + H+  (periplasm)

95. Lysophospholipase L1 (2-acylglycerophosphotidate, n-C12:0) (periplasm), EC 3.1.1.5
   1-dodecanoyl-sn-glycerol 3-phosphate + H2O → Dodecanoate (n-C12:0) + Glycerol 3-phosphate + H+  (periplasm)